One subsystem of AGORA2 Streptococcus pneumoniae SP19 BS75, a genome-scale metabolic model of Streptococcus pneumoniae SP19 BS75, version 2.01: 16 reactions and 18 genes.

1. acetaldehyde dehydrogenase (acetylating), EC 1.2.1.10
   Acetaldehyde + Coenzyme A + Nicotinamide adenine dinucleotide <=> Acetyl-CoA + proton + Nicotinamide adenine dinucleotide - reduced  (cytosol)
   Genes: CGSSP19BS75_RS19090

2. Acetyl-CoA:carbon-dioxide ligase (ADP-forming), EC 6.4.1.2
   Acetyl-CoA + Carboxybiotin-carboxyl-carrier protein => Holocarboxylase (biotin covalent bound to Lys residue of apoC) + Malonyl-CoA  (cytosol)
   Genes: CGSSP19BS75_RS20335 and CGSSP19BS75_RS20340

3. phosphotransacetylase, EC 2.3.1.8
   Acetyl-CoA + hydrogenphosphate <=> Acetyl phosphate + Coenzyme A  (cytosol)
   Genes: CGSSP19BS75_RS22760

4. acetate kinase, EC 2.7.2.1
   Acetate + ATP <=> Acetyl phosphate + ADP  (cytosol)
   Genes: CGSSP19BS75_RS19175

5. alcohol dehydrogenase (glycerol), EC 1.1.1.1
   D-Glyceraldehyde + proton + Nicotinamide adenine dinucleotide - reduced <=> Glycerol + Nicotinamide adenine dinucleotide  (cytosol)
   Genes: CGSSP19BS75_RS16590 or CGSSP19BS75_RS19090

6. Lactaldehyde Dehydrogenase, EC 1.2.1.22
   Water + (S)-lactaldehyde + Nicotinamide adenine dinucleotide => 2 proton + L-lactate + Nicotinamide adenine dinucleotide - reduced  (cytosol)
   Genes: CGSSP19BS75_RS19805

7. L-Lactate dehydrogenase, irreversible
   2 Ferricytochrome c + L-lactate => 2 Ferrocytochrome C + 2 proton + Pyruvate  (cytosol)
   Genes: CGSSP19BS75_RS20585

8. pyruvate formate lyase, EC 2.3.1.54
   Coenzyme A + Pyruvate => Acetyl-CoA + Formate  (cytosol)
   Genes: (CGSSP19BS75_RS16430 or CGSSP19BS75_RS24385) or (CGSSP19BS75_RS16400 or CGSSP19BS75_RS21200)

9. pyruvate oxidase, EC 1.2.3.3
   proton + O2 + hydrogenphosphate + Pyruvate => Acetyl phosphate + Carbon dioxide + Hydrogen peroxide  (cytosol)
   Genes: CGSSP19BS75_RS14630

10. L-Lactate dehydrogenase (ubiquinone), EC 1.1.2.3
   L-lactate + Ubiquinone-8 => Pyruvate + Ubiquinol-8  (cytosol)
   Genes: CGSSP19BS75_RS20585

11. L-Lactate dehydrogenase (menaquinone), EC 1.1.2.3
   L-lactate + Menaquinone 8 => Menaquinol 8 + Pyruvate  (cytosol)
   Genes: CGSSP19BS75_RS20585

12. Malic Enzyme (NADP), EC 1.1.1.40
   L-malate + Nicotinamide adenine dinucleotide phosphate => Carbon dioxide + Nicotinamide adenine dinucleotide phosphate - reduced + Pyruvate  (cytosol)
   Genes: CGSSP19BS75_RS16725

13. phosphoenolpyruvate carboxylase, reversible, EC 4.1.1.31
   proton + Oxaloacetate + hydrogenphosphate <=> Carbon dioxide + Water + Phosphoenolpyruvate  (cytosol)
   Genes: CGSSP19BS75_RS23490

14. Dihydroxyacetone phosphotransferase, EC 2.7.1.121
   glycerone + Phosphoenolpyruvate => Dihydroxyacetone phosphate + Pyruvate  (cytosol)
   Genes: CGSSP19BS75_RS23300 or CGSSP19BS75_RS23300

15. Hydroxyacylglutathione Hydrolase, EC 3.1.2.6
   Water + (R)-S-lactoylglutathionate(1-) => Reduced glutathione + proton + D-lactate  (cytosol)
   Genes: CGSSP19BS75_RS17835

16. Lactoylglutathione Lyase, EC 4.4.1.5
   Reduced glutathione + methylglyoxal => (R)-S-lactoylglutathionate(1-)  (cytosol)
   Genes: CGSSP19BS75_RS13470

Genes: CGSSP19BS75_RS19090, CGSSP19BS75_RS20335, CGSSP19BS75_RS20340, CGSSP19BS75_RS19175, CGSSP19BS75_RS16590, CGSSP19BS75_RS23300, CGSSP19BS75_RS17835, CGSSP19BS75_RS19805, CGSSP19BS75_RS13470, CGSSP19BS75_RS20585, CGSSP19BS75_RS16725, CGSSP19BS75_RS16430, CGSSP19BS75_RS24385, CGSSP19BS75_RS16400, CGSSP19BS75_RS21200, CGSSP19BS75_RS23490, CGSSP19BS75_RS22760, CGSSP19BS75_RS14630

Subsystem: Pyruvate metabolism